Aminosugar metabolism in Bifidobacterium thermophilum RBL67
Subsystem of AGORA 1.03 Bifidobacterium thermophilum RBL67, a genome-scale metabolic model of Bifidobacterium thermophilum RBL67. It holds 6 reactions and 5 genes.

1. Glutamine-Fructose-6-Phosphate Transaminase, EC 2.6.1.16
   D-Fructose 6-phosphate + L-glutamine → D-Glucosamine 6-phosphate + L-glutamate(1-)  (cytosol)
   Genes: 1254439.12.peg.1244

2. UDP-N-Acetylglucosamine Diphosphorylase, EC 2.7.7.23
   N-Acetyl-D-glucosamine 1-phosphate + H+ + UTP → Diphosphate + UDP-N-acetyl-alpha-D-glucosamine(2-)  (cytosol)
   Genes: 1254439.12.peg.1726

3. UDP-N-Acetylglucosamine 4-Epimerase, EC 5.1.3.2, 5.1.3.7
   UDP-N-acetyl-alpha-D-glucosamine(2-) ⇌ UDP-N-acetyl-D-galactosamine(2-)  (cytosol)
   Genes: g.31452.CDS.1165

4. UDP-N-acetylglucosamine acyltransferase, EC 2.3.1.129
   (R)-3-Hydroxytetradecanoyl-[acyl-carrier protein] + UDP-N-acetyl-alpha-D-glucosamine(2-) ⇌ acyl carrier protein + UDP-3-O-(3-hydroxytetradecanoyl)-N-acetylglucosamine  (cytosol)
   Genes: unknown gene

5. UDP-N-acetylglucosamine 1-carboxyvinyltransferase (EC 2.5.1.7)
   Phosphoenolpyruvate + UDP-N-acetyl-alpha-D-glucosamine(2-) ⇌ phosphate + UDP-N-acetyl-3-O-(1-carboxyvinyl)-D-glucosamine  (cytosol)
   Genes: g.31452.CDS.49

6. UDPgalactopyranose mutase, EC 5.4.99.9
   UDP-D-galactose(2-) → UDP-D-galacto-1,4-furanose  (cytosol)
   Genes: g.31452.CDS.1512